One subsystem of Dialister invisus DSM 15470 (cgj-tang/MAMBO_MCMC_run), a genome-scale metabolic model of Dialister invisus DSM 15470: 81 reactions and 65 genes.
The model file names no subsystems; reactions are grouped by the subsystem or pathway that their identifiers have in BiGG, VMH, KEGG or MetaCyc, so a group may be only a fragment of its pathway.

- apoprotein + CoA → acyl carrier protein + H+ + adenosine 3',5'-bismonophosphate(4-) in the cytosol. acyl-carrier protein synthase (EC 2.7.8.7), encoded by g.2571.peg.1515 [g23].
- L-alanine + H+ + Pimeloyl-ACP ⇌ 8-Amino-7-oxononanoate + acyl carrier protein + CO2 in the cytosol. 8-amino-7-oxononanoate synthase (pimeloyl-ACP) (EC 2.3.1.47), encoded by 592028.3.peg.1696 [g60].
- 8-Amino-7-oxononanoate + S-Adenosyl-L-methionine ⇌ S-Adenosyl-4-methylthio-2-oxobutanoate + 7,8-Diaminononanoate in the cytosol. adenosylmethionine-8-amino-7-oxononanoate transaminase (EC 2.6.1.62), encoded by 592028.3.peg.1859 [g56].
- ATP + CO2 + 7,8-Diaminononanoate → ADP + Dethiobiotin + 3 H+ + phosphate in the cytosol. dethiobiotin synthase (EC 6.3.3.3), encoded by 592028.3.peg.1858 [g124].
- S-Adenosyl-L-methionine + Dethiobiotin + Sulfur → Biotin + 5-Deoxyadenosine + H+ + L-methionine in the cytosol. Biotin synthase (EC 2.8.1.6), encoded by 592028.3.peg.1008 [g81].
- L-alanine + H+ + Pimeloyl-CoA ⇌ 8-Amino-7-oxononanoate + CO2 + CoA in the cytosol. 8-amino-7-oxononanoate synthase (EC 2.3.1.47), encoded by g.2571.peg.747 [g59].
- chorismate + L-glutamine → 4-amino-4-deoxychorismate + L-glutamate(1-) in the cytosol. 4-amino-4-deoxychorismate synthase (EC 2.6.1.85), no gene assigned.
- 4-amino-4-deoxychorismate → 4-Aminobenzoate + H+ + pyruvate in the cytosol. 4-aminobenzoate synthase (EC 4.1.3.38), no gene assigned.
- 4-Aminobenzoate + 6-hydroxymethyl-dihydropterin pyrophosphate → Dihydropteroate + Diphosphate in the cytosol. dihydropteroate synthase (EC 2.5.1.15), encoded by 592028.3.peg.491 [g137].
- ATP + Dihydropteroate + L-glutamate(1-) → ADP + 7,8-Dihydrofolate + H+ + phosphate in the cytosol. dihydrofolate synthase (EC 6.3.2.12), encoded by 592028.3.peg.693 [g130].
- 7,8-Dihydrofolate + H+ + NADPH ⇌ NADP+ + 5,6,7,8-Tetrahydrofolate in the cytosol. dihydrofolate reductase (EC 1.5.1.3), encoded by 592028.3.peg.1430 [g129].
- Glyceraldehyde 3-phosphate + H+ + pyruvate → CO2 + 1-deoxy-D-xylulose 5-phosphate in the cytosol. 1-deoxy-D-xylulose 5-phosphate synthase (EC 4.1.3.37), no gene assigned.
- ATP + L-glutamate(1-) + tRNA (Glu) → AMP + L-Glutamyl-tRNA(Glu) + Diphosphate in the cytosol. Glutamyl-tRNA synthetase (EC 6.1.1.17), encoded by g.2571.peg.384 [g202].
- L-Glutamyl-tRNA(Glu) + H+ + NADPH → L-Glutamate 1-semialdehyde + NADP+ + tRNA (Glu) in the cytosol. glutamyl-tRNA reductase (EC 1.2.1.70), encoded by g.2571.peg.1915 [g201].
- L-Glutamate 1-semialdehyde ⇌ 5-Amino-4-oxopentanoate in the cytosol. glutamate-1-semialdehyde aminotransferase (EC 5.4.3.8), encoded by g.2571.peg.1461 [g180].
- 2 5-Amino-4-oxopentanoate → 2 H2O + H+ + Porphobilinogen in the cytosol. porphobilinogen synthase (EC 4.2.1.24), encoded by g.2571.peg.1549 [g314].
- H2O + 4 Porphobilinogen → Hydroxymethylbilane + 4 Ammonium in the cytosol. hydroxymethylbilane synthase (EC 4.3.1.8), encoded by g.2571.peg.1874 [g215].
- Hydroxymethylbilane → H2O + Uroporphyrinogen III in the cytosol. uroporphyrinogen-III synthase (EC 4.2.1.75), encoded by g.2571.peg.1685 [g292].
- L-glutamate(1-) + 2-Oxo-3-hydroxy-4-phosphobutanoate ⇌ 2-Oxoglutarate + O-Phospho-4-hydroxy-L-threonine in the cytosol. O-Phospho-4-hydroxy-L-threonine:2-oxoglutarate aminotransferase (EC 2.6.1.52), encoded by 592028.3.peg.638 [g283].
- H2O + O-Phospho-4-hydroxy-L-threonine → 4-Hydroxy-L-threonine + phosphate in the cytosol. 4-Hydroxy-L-threonine synthase (EC 4.2.3.1), encoded by g.2571.peg.374 [g13].
- Adenosyl cobyrinate diamide + 4 ATP + 4 L-glutamine + 4 H2O → adenosyl-cobyric acid + 4 ADP + 4 L-glutamate(1-) + 4 H+ + 4 phosphate in the cytosol. adenosylcobyric acid synthase (glutamine-hydrolysing) (EC 6.3.5.10), encoded by 592028.3.peg.231 [g26].
- 5-amino-1-(5-phospho-D-ribosyl)imidazole + H2O + NAD+ → 4-Amino-2-methyl-5-phosphomethylpyrimidine + 2 Formate + 3 H+ + NADH in the cytosol. 4-amino-2-methyl-5-phosphomethylpyrimidine synthetase, no gene assigned.
- 4-Amino-2-methyl-5-phosphomethylpyrimidine + ATP → 2-Methyl-4-amino-5-hydroxymethylpyrimidine diphosphate + ADP in the cytosol. phosphomethylpyrimidine kinase (EC 2.7.4.7), encoded by 592028.3.peg.1555 [g216].
- 2-Methyl-4-amino-5-hydroxymethylpyrimidine diphosphate + 4-Methyl-5-(2-phosphoethyl)-thiazole + H+ → Diphosphate + Thiamin monophosphate in the cytosol. thiamine-phosphate diphosphorylase (EC 2.5.1.3), encoded by 592028.3.peg.541 [g358].
- ATP + Thiamin monophosphate → ADP + Thiamine diphosphate in the cytosol. thiamine-phosphate kinase (EC 2.7.4.16), encoded by g.2571.peg.1077 [g357].
- ATP + Cobinamide + H+ ⇌ Adenosyl cobinamide + triphosphate(5-) in the cytosol. Cobinamide adenyltransferase (EC 2.5.1.17), encoded by g.2571.peg.1833 [g82] or g.2571.peg.1705 [g83].
- Adenosyl cobinamide + ATP → Adenosyl cobinamide phosphate + ADP + H+ in the cytosol. Adenosyl cobinamide kinase (EC 2.7.1.156), encoded by g.2571.peg.1816 [g31].
- Adenosyl cobinamide phosphate + GTP + H+ → Adenosine-GDP-cobinamide + Diphosphate in the cytosol. Adenosyl cobinamide phosphate guanyltransferase (EC 2.7.1.156), encoded by 592028.3.peg.232 [g18].
- Adenosine-GDP-cobinamide + N1-(alpha-D-ribosyl)-5,6-dimethylbenzimidazole → Adenosylcobalamin + GMP + H+ in the cytosol. Adenosylcobalamin 5-phosphate synthase (EC 3.1.3.73), encoded by 592028.3.peg.229 [g32].
- ATP + CoA + Pimelate → AMP + Pimeloyl-CoA + Diphosphate in the cytosol. 6-carboxyhexanoate-CoA ligase (EC 6.2.1.14), encoded by g.2571.peg.906 [g92].
- S-Adenosyl-L-methionine + cobalt-precorrin 2 → S-Adenosyl-L-homocysteine + cobalt-precorrin 3 + H+ in the cytosol. precorrin-2 C20-methyltransferase (EC 2.1.1.130), encoded by g.2571.peg.1116 [g95].
- S-Adenosyl-L-methionine + cobalt-precorrin 3 → S-Adenosyl-L-homocysteine + cobalt-precorrin 4 in the cytosol. precorrin-3B C17-methyltransferase (EC 2.1.1.131), encoded by g.2571.peg.442 [g96].
- cobalt-precorrin 6 + H+ + NADPH → cobalt-dihydro-precorrin 6 + NADP+ in the cytosol. precorrin-6A reductase (EC 1.3.1.54), encoded by 592028.3.peg.101 [g99].
- Coproporphyrinogen III + 2 H+ + O2 → 2 CO2 + 2 H2O + Protoporphyrinogen IX in the cytosol. coproporphyrinogen oxidase (O2 required) (EC 1.3.3.3), encoded by g.2571.peg.1525 [g101].
- D-ribulose 5-phosphate(2-) → 3,4-dihydroxy-2-butanone 4-phosphate + Formate + H+ in the cytosol. 3,4-Dihydroxy-2-butanone-4-phosphate synthase (EC 4.1.99.12), encoded by 592028.3.peg.495 [g123].
- 4-(1-D-Ribitylamino)-5-aminouracil + 3,4-dihydroxy-2-butanone 4-phosphate → 6,7-Dimethyl-8-(1-D-ribityl)lumazine + 2 H2O + phosphate in the cytosol. riboflavin synthase (EC 2.5.1.9), encoded by 592028.3.peg.494 [g334].
- 2 6,7-Dimethyl-8-(1-D-ribityl)lumazine → 4-(1-D-Ribitylamino)-5-aminouracil + Riboflavin in the cytosol. riboflavin synthase (EC 2.5.1.9), encoded by 592028.3.peg.496 [g335].
- H+ + NADH + Riboflavin → NAD+ + Reduced riboflavin in the cytosol. flavin reductase (NAD) (EC 1.5.1.36, 1.5.1.41), encoded by g.2571.peg.1904 [g116].
- ATP + Riboflavin → ADP + FMN + H+ in the cytosol. riboflavin kinase (EC 2.7.1.26), encoded by 592028.3.peg.403 [g166].
- ATP + FMN + H+ → FAD + Diphosphate in the cytosol. FMN adenylyltransferase (EC 2.7.7.2), encoded by 592028.3.peg.403 [g166].
- ATP + Dephospho-CoA → ADP + CoA + H+ in the cytosol. dephospho-CoA kinase (EC 2.7.1.24), encoded by 592028.3.peg.414 [g142].
- D-Erythrose 4-phosphate + H2O + NAD+ ⇌ 4-Phospho-D-erythronate + 2 H+ + NADH in the cytosol. Erythrose 4-phosphate dehydrogenase (EC 1.2.1.72), encoded by 592028.3.peg.454 [g150].
- 4-Phospho-D-erythronate + NAD+ ⇌ H+ + NADH + 2-Oxo-3-hydroxy-4-phosphobutanoate in the cytosol. Erythronate 4-phosphate (4per) dehydrogenase (EC 1.1.1.290), encoded by 592028.3.peg.401 [g299] or 592028.3.peg.639 [g300].
- GTP + H2O → 7,8-dihydroneopterin 3'-triphosphate(4-) + Formate + H+ in the cytosol. GTP cyclohydrolase I (EC 3.5.4.16), encoded by 592028.3.peg.1544 [g208].
- GTP + 3 H2O → 2,5-Diamino-6-(ribosylamino)-4-(3H)-pyrimidinone 5-phosphate + Formate + 2 H+ + Diphosphate in the cytosol. GTP cyclohydrolase II (25drapp) (EC 3.5.4.25), encoded by 592028.3.peg.495 [g123].
- 2,5-Diamino-6-(ribosylamino)-4-(3H)-pyrimidinone 5-phosphate + H2O + H+ → 5-Amino-6-(5-phosphoribosylamino)uracil + Ammonium in the cytosol. diaminohydroxyphosphoribosylaminopryrimidine deaminase (25drapp) (EC 3.5.4.26), encoded by 592028.3.peg.497 [g61].
- 5-Amino-6-(5-phosphoribosylamino)uracil + H+ + NADPH → 5-Amino-6-(5-phosphoribitylamino)uracil + NADP+ in the cytosol. 5-amino-6-(5-phosphoribosylamino)uracil reductase (EC 1.1.1.193), encoded by 592028.3.peg.497 [g61].
- ATP + GTP → AMP + Guanosine 3-diphosphate 5-triphosphate + H+ in the cytosol. GTP diphosphokinase (EC 2.7.6.5), encoded by g.2571.peg.750 [g210] or g.2571.peg.1231 [g211].
- 4-Methyl-5-(2-hydroxyethyl)-thiazole + ATP → 4-Methyl-5-(2-phosphoethyl)-thiazole + ADP + H+ in the cytosol. hydroxyethylthiazole kinase (EC 2.7.1.50), encoded by g.2571.peg.1747 [g214].
- 4-Amino-5-hydroxymethyl-2-methylpyrimidine + ATP → 4-Amino-2-methyl-5-phosphomethylpyrimidine + ADP + H+ in the cytosol. hydroxymethylpyrimidine kinase (ATP) (EC 2.7.1.49), encoded by 592028.3.peg.1555 [g216].
- 6-hydroxymethyl dihydropterin + ATP → 6-hydroxymethyl-dihydropterin pyrophosphate + AMP + H+ in the cytosol. 6-hydroxymethyl-dihydropterin pyrophosphokinase (EC 2.7.6.3), encoded by 592028.3.peg.489 [g218].
- 2-C-methyl-D-erythritol 4-phosphate + CTP + H+ → 4-(cytidine 5-diphospho)-2-C-methyl-D-erythritol + Diphosphate in the cytosol. 2-C-methyl-D-erythritol 4-phosphate cytidylyltransferase (EC 2.7.7.60), no gene assigned.
- 4-(cytidine 5-diphospho)-2-C-methyl-D-erythritol + ATP → 2-phospho-4-(cytidine 5-diphospho)-2-C-methyl-D-erythritol + ADP + H+ in the cytosol. 4-(cytidine 5-diphospho)-2-C-methyl-D-erythritol kinase (EC 2.7.1.148), encoded by g.2571.peg.273 [g91].
- 2-phospho-4-(cytidine 5-diphospho)-2-C-methyl-D-erythritol → 2-C-methyl-D-erythritol 2,4-cyclodiphosphate + CMP in the cytosol. 2-C-methyl-D-erythritol 2,4-cyclodiphosphate synthase (EC 4.6.1.12), encoded by g.2571.peg.60 [g246].
- 2-C-methyl-D-erythritol 2,4-cyclodiphosphate + NADH → 1-hydroxy-2-methyl-2-(E)-butenyl 4-diphosphate + H2O + NAD+ in the cytosol. 2C-methyl-D-erythritol 2,4 cyclodiphosphate dehydratase (EC 1.17.7.1), encoded by g.2571.peg.1438 [g245].
- 1-hydroxy-2-methyl-2-(E)-butenyl 4-diphosphate + H+ + NADH → Dimethylallyl diphosphate + H2O + NAD+ in the cytosol. 1-hydroxy-2-methyl-2-(E)-butenyl 4-diphosphate reductase (dmpp) (EC 1.17.1.2), encoded by g.2571.peg.1078 [g141].
- Dimethylallyl diphosphate + Isopentenyl diphosphate → Geranyl diphosphate + Diphosphate in the cytosol. dimethylallyltranstransferase (EC 2.5.1.1), encoded by g.2571.peg.1199 [g140] and Unknown [g8] and Unknown [g8] and Unknown [g8].
- Geranyl diphosphate + Isopentenyl diphosphate → Farnesyl diphosphate + Diphosphate in the cytosol. geranyltranstransferase (EC 2.5.1.10), encoded by (g.2571.peg.1199 [g140] and Unknown [g8] and Unknown [g8] and Unknown [g8]) or g.2571.peg.1199 [g140].
- Farnesyl diphosphate + 8 Isopentenyl diphosphate → 8 Diphosphate + Undecaprenyl diphosphate in the cytosol. Undecaprenyl diphosphate synthase (EC 2.5.1.31), encoded by g.2571.peg.1864 [g174].
- 1-hydroxy-2-methyl-2-(E)-butenyl 4-diphosphate + H+ + NADH → H2O + Isopentenyl diphosphate + NAD+ in the cytosol. 1-hydroxy-2-methyl-2-(E)-butenyl 4-diphosphate reductase (ipdp) (EC 1.17.1.2), encoded by g.2571.peg.1078 [g141].
- 3-methyl-2-oxobutanoate + H2O + 5,10-Methylenetetrahydrofolate → 2-Dehydropantoate + 5,6,7,8-Tetrahydrofolate in the cytosol. 3-methyl-2-oxobutanoate hydroxymethyltransferase (EC 2.1.2.11), encoded by g.2571.peg.1853 [g3].
- ATP + NAD+ → ADP + H+ + NADP+ in the cytosol. NAD kinase (EC 2.7.1.23), encoded by g.2571.peg.1433 [g262].
- H2O + NAD+ → ADPribose + H+ + Nicotinamide in the cytosol. NAD nucleosidase (EC 3.2.2.5), no gene assigned.
- H2O + Nicotinamide → Nicotinate + Ammonium in the cytosol. nicotinamidase (EC 3.5.1.19), encoded by g.2571.peg.1011 [g261].
- ATP + Deamino-NAD+ + Ammonium → AMP + H+ + NAD+ + Diphosphate in the cytosol. NAD synthase (nh3) (EC 6.3.1.5), encoded by 592028.3.peg.634 [g263].
- ATP + H+ + NMN → NAD+ + Diphosphate in the cytosol. nicotinamide-nucleotide adenylyltransferase (EC 2.7.7.1), encoded by g.2571.peg.780 [g270].
- 2 H+ + 5-Phospho-alpha-D-ribose 1-diphosphate + quinolinate(2-) → CO2 + Nicotinate D-ribonucleotide + Diphosphate in the cytosol. nicotinate-nucleotide diphosphorylase (carboxylating) (EC 2.4.2.19), encoded by g.2571.peg.986 [g275].
- 5,6-Dimethylbenzimidazole + Nicotinate D-ribonucleotide → N1-(5-Phospho-alpha-D-ribosyl)-5,6-dimethylbenzimidazole + H+ + Nicotinate in the cytosol. Nicotinate-nucleotide dimethylbenzimidazole phosphoribosyltransferase (EC 2.4.2.21), encoded by g.2571.peg.1595 [g273] or g.2571.peg.1551 [g274].
- N1-(5-Phospho-alpha-D-ribosyl)-5,6-dimethylbenzimidazole + H2O → phosphate + N1-(alpha-D-ribosyl)-5,6-dimethylbenzimidazole in the cytosol. alpha-ribazole 5-phosphate phosphatase (EC 3.1.3.-), encoded by Unknown [g8].
- 2-Octaprenyl-6-methoxyphenol + 2 ATP + 3 H2O + NAD+ → 2-Octaprenyl-6-methoxy-1,4-benzoquinol + 2 ADP + 3 H+ + NADH + 2 phosphate in the cytosol. 2-octaprenyl-6-methoxyphenol hydroxylase (anaerobic) (EC 1.14.13.-), no gene assigned.
- 2-Octaprenyl-6-methoxy-1,4-benzoquinol + S-Adenosyl-L-methionine → 2-Octaprenyl-3-methyl-6-methoxy- 1,4-benzoquinol + S-Adenosyl-L-homocysteine + H+ in the cytosol. 2-Octaprenyl-6-methoxy-benzoquinol methylase (EC 2.1.1.201), no gene assigned.
- 2-Octaprenyl-3-methyl-6-methoxy- 1,4-benzoquinol + 2 ATP + 3 H2O + NAD+ → 2-Octaprenyl-3-methyl-5-hydroxy-6-methoxy-1,4-benzoquinol + 2 ADP + 3 H+ + NADH + 2 phosphate in the cytosol. 2-Octaprenyl-3-methyl-6-methoxy-1,4-benzoquinol hydroxylase (anaerobic) (EC 1.14.13.-), no gene assigned.
- 2-Octaprenyl-3-methyl-5-hydroxy-6-methoxy-1,4-benzoquinol + S-Adenosyl-L-methionine → S-Adenosyl-L-homocysteine + H+ + Ubiquinol-8 in the cytosol. 3-Dimethylubiquinonol 3-methyltransferase (EC 2.1.1.64), no gene assigned.
- 2-Octaprenylphenol + 2 ATP + 3 H2O + NAD+ → 2-Octaprenyl-6-hydroxyphenol + 2 ADP + 3 H+ + NADH + 2 phosphate in the cytosol. 2-Octaprenylphenol hydroxylase (anaerobic), no gene assigned.
- ATP + (R)-Pantothenate → D-4'-Phosphopantothenate + ADP + H+ in the cytosol. pantothenate kinase (EC 2.7.1.33), encoded by 592028.3.peg.508 [g311].
- N-((R)-4-Phosphopantothenoyl)-L-cysteine + H+ → CO2 + Pantetheine 4'-phosphate in the cytosol. phosphopantothenoylcysteine decarboxylase (EC 4.1.1.36), encoded by 592028.3.peg.202 [g315].
- ATP + Pyridoxamine → ADP + H+ + Pyridoxamine 5'-phosphate in the cytosol. pyridoxamine kinase (EC 4.2.3.12), encoded by g.2571.peg.1426 [g330].
- ATP + Pyridoxal → ADP + H+ + Pyridoxal 5'-phosphate in the cytosol. pyridoxal kinase (EC 1.4.3.6), encoded by g.2571.peg.1426 [g330].
- ATP + Pyridoxine → ADP + H+ + Pyridoxine 5'-phosphate in the cytosol. pyridoxine kinase (EC 3.4.2.1), encoded by g.2571.peg.1426 [g330].
- Fe2+ + sirohydrochlorin → 3 H+ + Siroheme in the cytosol. sirohydrochlorin ferrochelatase (EC 2.1.1.107, 1.3.1.76, 4.99.1.4), encoded by g.2571.peg.247 [g158].
- ATP + Thiamin → ADP + H+ + Thiamin monophosphate in the cytosol. thiamine kinase (EC 2.7.1.89), no gene assigned.

Genes: g.2571.peg.374, 592028.3.peg.232, g.2571.peg.1515, 592028.3.peg.231, g.2571.peg.1816, 592028.3.peg.229, 592028.3.peg.1859, g.2571.peg.747, 592028.3.peg.1696, 592028.3.peg.497, 592028.3.peg.1008, g.2571.peg.1833, g.2571.peg.1705, g.2571.peg.273, g.2571.peg.906, g.2571.peg.1116, g.2571.peg.442, 592028.3.peg.101, g.2571.peg.1525, 592028.3.peg.495, 592028.3.peg.1858, 592028.3.peg.1430, 592028.3.peg.693, 592028.3.peg.491, g.2571.peg.1199, Unknown, g.2571.peg.1078, 592028.3.peg.414, 592028.3.peg.454, g.2571.peg.1904, 592028.3.peg.403, g.2571.peg.1461, g.2571.peg.1915, g.2571.peg.384, 592028.3.peg.1544, g.2571.peg.750, g.2571.peg.1231, g.2571.peg.1747, g.2571.peg.1874, 592028.3.peg.1555, 592028.3.peg.489, g.2571.peg.1438, g.2571.peg.60, g.2571.peg.1853, g.2571.peg.1433, 592028.3.peg.634, g.2571.peg.780, g.2571.peg.1011, g.2571.peg.1595, g.2571.peg.1551, g.2571.peg.986, 592028.3.peg.638, 592028.3.peg.401, 592028.3.peg.639, 592028.3.peg.508, g.2571.peg.1549, 592028.3.peg.202, g.2571.peg.1426, 592028.3.peg.494, 592028.3.peg.496, g.2571.peg.247, g.2571.peg.1077, 592028.3.peg.541, g.2571.peg.1864, g.2571.peg.1685

Subsystem: Cofactor and Prosthetic Group Biosynthesis